Vitamin B6 metabolism in Cutibacterium acnes HL082PA2
Subsystem of AGORA2 Cutibacterium acnes HL082PA2, a genome-scale metabolic model of Cutibacterium acnes HL082PA2, version 2.01. It holds 12 reactions and 16 genes.

1. Erythronate 4-phosphate (4per) dehydrogenase, EC 1.1.1.290
   4-Phospho-D-erythronate + Nicotinamide adenine dinucleotide <-> proton + Nicotinamide adenine dinucleotide - reduced + 2-Oxo-3-hydroxy-4-phosphobutanoate  (cytosol)
   Genes: 765121.3.1436_4.peg or 765121.3.1560_4.peg or 765121.3.1999_4.peg or 765121.3.408_4.peg
   MetaNetX MNXR4160

2. O-Phospho-4-hydroxy-L-threonine:2-oxoglutarate aminotransferase, EC 2.6.1.52
   L-glutamate + 2-Oxo-3-hydroxy-4-phosphobutanoate <-> 2-Oxoglutarate + O-Phospho-4-hydroxy-L-threonine  (cytosol)
   Genes: 765121.3.2115.peg
   MetaNetX MNXR32039

3. 4-Hydroxy-L-threonine synthase, EC 4.2.3.1
   Water + O-Phospho-4-hydroxy-L-threonine -> 4-Hydroxy-L-threonine + hydrogenphosphate  (cytosol)
   Genes: WP_002513452.1 or HMPREF9619_RS08880
   MetaNetX MNXR239

4. NAD-dependent threonine 4-phosphate dehydrogenase, EC 1.1.1.262
   Nicotinamide adenine dinucleotide + O-Phospho-4-hydroxy-L-threonine <-> 2-Amino-3-oxo-4-phosphonooxybutyrate + proton + Nicotinamide adenine dinucleotide - reduced  (cytosol)
   Genes: 765121.3.1917_7.peg
   MetaNetX MNXR85368

5. 4-hydroxythreonine-4-phosphate dehydrogenase, EC 1.1.1.262
   2-Amino-3-oxo-4-phosphonooxybutyrate + proton -> 3-Amino-2-oxopropyl phosphate + Carbon dioxide  (cytosol)
   Genes: HMPREF9619_RS02330
   MetaNetX MNXR85587

6. 4-(phosphonooxy)threonine:NAD oxidoreductase
   Nicotinamide adenine dinucleotide + O-Phospho-4-hydroxy-L-threonine <-> 3-Amino-2-oxopropyl phosphate + Carbon dioxide + Nicotinamide adenine dinucleotide - reduced  (cytosol)
   Genes: HMPREF9619_RS02330

7. Pyridoxine biosynthesis glutamine amidotransferase, EC 2.4.2.-
   Glyceraldehyde 3-phosphate + L-glutamine + D-ribulose 5-phosphate(2-) -> L-glutamate + 3 Water + proton + hydrogenphosphate + Pyridoxal 5-phosphate  (cytosol)
   Genes: HMPREF9619_RS07495 or HMPREF9619_RS07490
   MetaNetX MNXR79873

8. Pyridoxamine Kinase, EC 2.7.1.35
   ATP + Pyridoxamine -> ADP + proton + Pyridoxamine 5-phosphate  (cytosol)
   Genes: WP_002513453.1 or HMPREF9619_RS08875
   Rhea 25107; KEGG R02493; MetaNetX MNXR103357

9. Pyridoxamine 5-Phosphate Oxidase, EC 1.4.3.5
   Water + O2 + Pyridoxamine 5-phosphate -> Hydrogen peroxide + Ammonium + Pyridoxal 5-phosphate  (cytosol)
   Genes: WP_002514275.1
   MetaNetX MNXR84084

10. Pyridoxal Kinase, EC 2.7.1.35
   ATP + Pyridoxal -> ADP + proton + Pyridoxal 5-phosphate  (cytosol)
   Genes: 765121.3.456_11.peg or 765121.3.6_12.peg
   Rhea 10227; KEGG R00174; MetaNetX MNXR103361

11. Pyridoxine Kinase, EC 2.7.1.35
   ATP + Pyridoxine -> ADP + proton + Pyridoxine 5-phosphate  (cytosol)
   Genes: HMPREF9619_RS08875 or WP_002513453.1
   Rhea 25111; KEGG R01909; MetaNetX MNXR103362

12. pyridoxine 5-phosphate oxidase (anaerboic, EC 1.4.3.5
   Nicotinamide adenine dinucleotide + Pyridoxine 5-phosphate -> proton + Nicotinamide adenine dinucleotide - reduced + Pyridoxal 5-phosphate  (cytosol)

Genes: WP_002513452.1, HMPREF9619_RS08880, HMPREF9619_RS02330, 765121.3.2115.peg, 765121.3.1436_4.peg, 765121.3.1560_4.peg, 765121.3.1999_4.peg, 765121.3.408_4.peg, 765121.3.1917_7.peg, HMPREF9619_RS07495, HMPREF9619_RS07490, WP_002514275.1, WP_002513453.1, HMPREF9619_RS08875, 765121.3.456_11.peg, 765121.3.6_12.peg